AGORA2 Cutibacterium acnes J139: Pentose phosphate pathway
Organism: Cutibacterium acnes J139
22 reactions and 33 genes.

reaction | equation | compartment | EC | gene rule | PMID
arabinose isomerase | D-Arabinose <=> D-ribulose | cytosol | 5.3.1.3 | - | -
D-Ribulokinase | ATP + D-ribulose => ADP + H+ + D-ribulose 5-phosphate(2-) | cytosol | 2.7.1.47 | - | -
Ribulose 5-Phosphate 3-Epimerase | D-ribulose 5-phosphate(2-) <=> D-xylulose 5-phosphate(2-) | cytosol | 5.1.3.1 | HMPREF9206_RS06510 or WP_002513513.1 | -
D-xylulose-5-phosphate:thiamin diphosphate glycolaldehydetransferase | H+ + Thiamine diphosphate + D-xylulose 5-phosphate(2-) <=> alpha,beta-Dihydroxyethyl-ThDP + Glyceraldehyde 3-phosphate | cytosol | - | WP_032504780.1 | -
2-Deoxy-D-ribose-5-phosphate acetaldehyde-lyase | 2-deoxy-D-ribose 5-phosphate(2-) <=> Acetaldehyde + Glyceraldehyde 3-phosphate | cytosol | 4.1.2.4 | HMPREF9206_RS02235 or HMPREF9206_RS06590 | -
2-dehydro-3-deoxy-D-gluconate-6-phosphate | 2-Dehydro-3-deoxy-D-gluconate 6-phosphate <=> Glyceraldehyde 3-phosphate + Pyruvate | cytosol | 4.1.2.14 | 679194.3.1752_1.peg or 679194.3.431_1.peg | -
Transaldolase | Glyceraldehyde 3-phosphate + Sedoheptulose 7-phosphate <=> D-Erythrose 4-phosphate + D-Fructose 6-phosphate | cytosol | 2.2.1.2 | 679194.3.509_41.peg | -
Sedoheptulose 1,7-bisphosphate D-glyceraldehyde-3-phosphate-lyase | Sedoheptulose 1,7-bisphosphate <=> Dihydroxyacetone phosphate + D-Erythrose 4-phosphate | cytosol | 4.1.2.13 | HMPREF9206_RS02380 or HMPREF9206_RS02325 | -
Transketolase | D-Erythrose 4-phosphate + D-xylulose 5-phosphate(2-) <=> D-Fructose 6-phosphate + Glyceraldehyde 3-phosphate | cytosol | 2.2.1.1 | 679194.3.38_42.peg | -
Transketolase | alpha-D-Ribose 5-phosphate + D-xylulose 5-phosphate(2-) <=> Glyceraldehyde 3-phosphate + Sedoheptulose 7-phosphate | cytosol | 2.2.1.1 | 679194.3.38_42.peg | -
ATPSedoheptulose 7-phosphate 1-phosphotransferase | ATP + Sedoheptulose 7-phosphate => ADP + H+ + Sedoheptulose 1,7-bisphosphate | cytosol | 2.7.1.11 | WP_032499749.1 or WP_002532461.1 or HMPREF9206_RS09605 | -
Ribose-5-Phosphate Isomerase | alpha-D-Ribose 5-phosphate <=> D-ribulose 5-phosphate(2-) | cytosol | 5.3.1.6 | 679194.3.1601_40.peg or 679194.3.44_40.peg | -
Deoxyribokinase | ATP + 2-deoxy-D-ribose => 2-deoxy-D-ribose 5-phosphate(2-) + ADP + H+ | cytosol | 2.7.1.15 | HMPREF9206_RS09950 or WP_002512721.1 or HMPREF9206_RS06580 or WP_002513499.1 | -
glucose 6-phosphate dehydrogenase | D-Glucose 6-phosphate + NADP+ => 6-phospho-D-glucono-1,5-lactone + H+ + NADPH | cytosol | - | HMPREF9206_RS02735 or WP_002514378.1 | -
6-Phosphogluconolactonase | 6-phospho-D-glucono-1,5-lactone + H2O => 6-Phospho-D-gluconate + H+ | cytosol | 3.1.1.31 | 679194.3.1580_31.peg | -
Phosphogluconate Dehydrogenase | 6-Phospho-D-gluconate + NADP+ => CO2 + NADPH + D-ribulose 5-phosphate(2-) | cytosol | 1.1.1.351, 1.1.1.44 | 679194.3.1607_18.peg | -
gluconokinase | ATP + D-gluconate => 6-Phospho-D-gluconate + ADP + H+ | cytosol | 2.7.1.12 | HMPREF9206_RS04570 or HMPREF9206_RS04570 | -
ATP:Sedoheptulose 1-Phosphotransferase | Sedoheptulose + ATP <=> Sedoheptulose 1-phosphate + ADP + H+ | cytosol | 2.7.1.3 | HMPREF9206_RS00890 | -
Ribokinase | ATP + D-ribose => ADP + H+ + alpha-D-Ribose 5-phosphate | cytosol | 2.7.1.15 | HMPREF9206_RS09950 or WP_002512721.1 or HMPREF9206_RS06580 or WP_002513499.1 | -
Phosphoribosylpyrophosphate Synthetase | ATP + alpha-D-Ribose 5-phosphate <=> AMP + H+ + 5-Phospho-alpha-D-ribose 1-diphosphate | cytosol | 2.7.6.1 | HMPREF9206_RS07520 or WP_002513271.1 | -
L-ribulokinase (L-ribulose) | ATP + L-Ribulose => ADP + H+ + L-Ribulose 5-phosphate | cytosol | 2.7.1.16 | WP_002512666.1 or HMPREF9206_RS10190 or HMPREF9206_RS10200 | -
Xylulokinase | ATP + D-xylulose => ADP + H+ + D-xylulose 5-phosphate(2-) | cytosol | 2.7.1.17 | HMPREF9206_RS09925 or WP_002512668.1 | -